One subsystem of AGORA2 Clostridium bolteae 90A5, a genome-scale metabolic model of Clostridium bolteae 90A5, version 2.01: 6 reactions and 12 genes.

- D-arabino-6-Phospho-hex-3-ulose ⇌ D-Fructose 6-phosphate in the cytosol. 6-phospho-3-hexuloisomerase (EC 5.3.1.27), encoded by HMPREF1095_RS27575 or (WP_002564981.1 or WP_002569036.1 or WP_002567957.1 or WP_002566046.1 or WP_002567917.1 or HMPREF1095_RS05850 or WP_002564984.1).
- CoM-S-S-CoB + Dihydromethanophenazine ⇌ Coenzyme B + Coenzyme M + Methanophenazine in the cytosol. Coenzyme B:coenzyme M:methanophenazine oxidoreductase (EC 1.8.98.1), encoded by WP_038282609.1.
- alpha,beta-Dihydroxyethyl-ThDP + formaldehyde ⇌ glycerone + H+ + Thiamine diphosphate in the cytosol. alpha,beta-Dihydroxyethyl-TPP:formaldehyde glycolaldehydetransferase, encoded by WP_002569666.1.
- formaldehyde + D-xylulose 5-phosphate(2-) ⇌ glycerone + Glyceraldehyde 3-phosphate in the cytosol. D-Xylulose-5-phosphate:formaldehyde glycolaldehydetransferase, encoded by WP_002569666.1.
- 5,10-Methylenetetrahydromethanopterin + NADP+ ⇌ 5,10-Methenyl-5,6,7,8-tetrahydromethanopterin + NADPH in the cytosol. 5,10-Methylenetetrahydromethanopterin: NADP+ Oxidoreductase, encoded by WP_002567473.1.
- H2O + 5,10-Methenyl-5,6,7,8-tetrahydromethanopterin ⇌ N(5)-formyl-5,6,7,8-tetrahydromethanopterin + H+ in the cytosol. 5,10-Methenyltetrahydromethanopterin 10-hydrolase (decyclizing) (EC 3.5.4.27), encoded by HMPREF1095_RS16700.

Genes: HMPREF1095_RS27575, WP_002564981.1, WP_002569036.1, WP_002567957.1, WP_002566046.1, WP_002567917.1, HMPREF1095_RS05850, WP_002564984.1, WP_038282609.1, WP_002569666.1, WP_002567473.1, HMPREF1095_RS16700

Subsystem: Methane metabolism